D-Glutamine and D-glutamate metabolism in Chlamydia psittaci 84/55
Subsystem of Path2Models BMID000000142778, a genome-scale metabolic model of Chlamydia psittaci 84/55. It holds 1 reaction and 1 gene.
The model assigns no subsystems; reactions are grouped by the KEGG pathway of their KEGG reaction, so a group may be only a fragment of its pathway. Arrows are two-way because the pipeline did not curate directions.

1. UDP-N-acetylmuramoyl-L-alanine:D-glutamate ligase(ADP-forming) (MNXR5205_i), EC 6.3.2.9
   H(+) + ADP + phosphate + UDP-N-acetylmuramoyl-L-alanyl-D-glutamate(4-) <=> UDP-N-acetylmuramoyl-L-alaninate(3-) + ATP + D-glutamate  (intracellular)
   Genes: B595_0985
   KEGG R02783